SRR9206447.asm1 (Gibbons-Lab/2021_microbiome_course_data): genome-scale metabolic model of an organism or community that the file does not name
File SRR9206447.asm1.xml.gz in the GitHub repository Gibbons-Lab/2021_microbiome_course_data.
Description: This model was built with CarveMe version 1.5.1

The model has 2638 reactions, 1614 metabolites and 753 genes. Metabolites by compartment: cytosol 1088, periplasm 279, extracellular space 247.
The model file names no subsystems; reactions are grouped by the subsystem or pathway that their identifiers have in BiGG, VMH, KEGG or MetaCyc, so a group may be only a fragment of its pathway.

Subsystems (reactions, genes):
- Exchange and demand reactions: 242, 0
- Transport, Inner Membrane: 223, 82
- Alternate Carbon Metabolism: 138, 116
- Transport: 138, 91
- Nucleotide Salvage Pathway: 125, 62
- Cofactor and Prosthetic Group Biosynthesis: 125, 108
- Glycerophospholipid metabolism: 110, 21
- PHAs Metabolism: 95, 3
- Transport, Outer Membrane Porin: 89, 5
- Fatty Acid Metabolism: 59, 12
- Inorganic Ion Transport and Metabolism: 54, 52
- Nucleotide Metabolism: 47, 19
- Reactions with no subsystem: 45, 34
- Cell Envelope Biosynthesis: 44, 32
- Transport, extracellular: 43, 30
- Transport, Outer Membrane: 40, 7
- Membrane Lipid Metabolism: 36, 15
- Murein Recycling: 34, 17
- Amino Acid Metabolism: 31, 21
- Arginine and proline metabolism: 30, 20
- Cholesterol degradation: 29, 2
- Glycolysis / Gluconeogenesis: 29, 47
- Purine and Pyrimidine Biosynthesis: 28, 30
- Methionine Metabolism: 27, 19
- Oxidative Phosphorylation: 26, 36
- Valine, leucine, and isoleucine metabolism: 21, 21
- Tyrosine, Tryptophan, and Phenylalanine Metabolism: 21, 28
- Pyruvate metabolism: 20, 25
- Cofactor and Prosthetic Group Metabolism: 20, 24
- Pyrimidine metabolism: 20, 7
- Histidine metabolism: 19, 16
- Amino acids and related molecules: 18, 12
- Folate Metabolism: 18, 19
- Cysteine Metabolism: 17, 24
- Butanoate metabolism: 17, 15
- Citric Acid Cycle: 16, 21
- Threonine and Lysine Metabolism: 15, 21
- Pentose phosphate pathway: 15, 18
- Nitrogen metabolism: 14, 11
- Transport, solvent extrusion: 14, 8
- Glycine and Serine Metabolism: 12, 16
- Starch and sucrose metabolism: 12, 9
- Lipid Metabolism: 11, 7
- Carbohydrates and related molecules: 11, 8
- Xenobiotic tolerance: 11, 4
- Murein Biosynthesis: 11, 8
- Purine metabolism: 10, 7
- ATP-driven transport: 10, 7
- Lysine metabolism: 9, 4
- Valine, leucine and isoleucine degradation: 9, 8
- Alanine and Aspartate Metabolism: 9, 15
- Fructose and mannose metabolism: 8, 12
- Carbohydrate Metabolism: 8, 5
- Energy Production and Conversion: 8, 7
- Iron uptake and metabolism: 8, 4
- Polyprenyl Metabolism: 8, 4
- Glutamate metabolism: 8, 16
- Metabolite Repair: 8, 2
- Central Metabolism: 7, 8
- Nucleotides and nucleic acids: 7, 3
- Transport, ABC system: 7, 6
- Alternate Carbon, Levulinate Metabolism: 7, 2
- Nucleotides: 7, 7
- Transport of unknown mechanism: 7, 1
- Redox Metabolism: 7, 7
- Aromatic Compound degradation: 7, 4
- Fatty acid activation: 7, 4
- Secondary transporters: 6, 5
- Fatty Acid Degradation: 6, 6
- Selenoamino acid metabolism: 6, 6
- Methylglyoxal Metabolism: 6, 8
- Glycine, serine and threonine metabolism: 6, 9
- Alternate Carbon and Nitrogen source, Amines and Polyamines Metabolism: 6, 1
- Folate biosynthesis: 6, 4
- Aromatic Compounds Degradation, B Ketoadipate pathway: 5, 0
- 4 hydroxyphenylacetate catabolism: 5, 1
- Lysine biosynthesis: 5, 4
- Thiamine metabolism: 5, 3
- TCA cycle: 5, 9
- Sulfur metabolism: 5, 3
- Galactose metabolism: 5, 4
- Glyoxylate Metabolism: 5, 4
- Vitamins and Cofactor Biosynthesis: 5, 3
- NAD Metabolism: 5, 3
- Lipids: 4, 6
- Propanoate metabolism: 4, 4
- Alginate biosynthesis: 4, 2
- Heavy Metal Tolerance: 4, 4
- Energy Metabolism: 4, 3
- Membrane bioenergetics: 4, 4
- Sterol Biosynthesis: 4, 1
- Fatty acid synthesis: 4, 7
- Xylan Metabolism: 4, 2
- Anaplerotic Reactions: 4, 4
- Pentose and glucuronate interconversions: 3, 3
- Amino acid metabolism: Valine, Leucine and Isoleucine biosynthesis: 3, 3
- Riboflavin metabolism: 3, 4
- Other Amino Acid Metabolism: 3, 2
- Phenylalanine, tyrosine and tryptophan biosynthesis: 3, 4
- Nicotinate and nicotinamide metabolism: 3, 2
- Glyoxylate and dicarboxylate metabolism: 3, 5
- One carbon pool by folate: 3, 4
- Oxidoreduction of electron transfer metabolites: 3, 4
- Terpenoid backbone biosynthesis: 3, 3
- Stickland Reaction: 3, 2
- Mannan Metabolism: 3, 1
- Inositol phosphate metabolism: 3, 3
- Pantothenate and CoA biosynthesis: 2, 2
- Ubiquinone and other terpenoid-quinone biosynthesis: 2, 2
- Benzoate degradation: 2, 1
- aminophosphonate metabolism: 2, 2
- Coenzymes and prosthetic groups: 2, 2
- Purine metabolism (De novo): 2, 2
- beta-Alanine metabolism: 2, 3
- ROS Detoxification: 2, 2
- Photosynthesis: 2, 2
- Glucan Metabolism: 2, 3
- Nitrite metabolism: 2, 2
- Tyrosine metabolism: 2, 1
- Channel-type facilitator: 2, 4
- Cell Wall/Membrane/Envelope Metabolism: 2, 2
- Biomass and maintenance functions: 2, 2
- Gluconeogenesis: 2, 1
- Inorganic polyphosphates metabolism: 2, 1
- Aminosugar metabolism: 2, 6
- Alternate Carbon: 1, 1
- Alternate Carbon, Butanediol Metabolism: 1, 2
- Amino acid metabolism: Cysteine and Methionine metabolism: 1, 1
- IMP Biosynthesis: 1, 2
- Glycerolipid metabolism: 1, 2
- Alanine, aspartate and glutamate metabolism: 1, 1
- Cell Envelope Biosynthesis, Cellulose Metabolism: 1, 1
- Other function: 1, 1
- Alternate Carbon and Nitrogen source, D Amino acids Metabolism: 1, 0
- Pyrimidine Biosynthesis: 1, 1
- Alternate Carbon, Ascorbate and Aldarate Metabolism: 1, 1
- Pyrimidine catabolism: 1, 2
- Methionine Salvage: 1, 0
- Methane metabolism: 1, 2
- Phosphate and sulfur: 1, 0
- Cholesterol metabolism: 1, 3
- Lysine degradation: 1, 0
- Photorespiration/Glyoxylate Degredation: 1, 1
- Calvin cycle/Pentose phosphate pathway: 1, 1
- Glutathione metabolism: 1, 2
- Hydrogen production: 1, 2
- Teichoic acid biosynthesis: 1, 1
- Sulfite metabolism: 1, 0
- Aromatic Compounds Degradation, Toluene Pathway: 1, 0
- Citrate cycle (TCA cycle): 1, 1
- Fatty acid elongation: 1, 5
- L-alpha-aminoadipic acid (L-AAA) biosynthesis: 1, 0
- Laminarine Metabolism: 1, 2
- Membrane Metabolism: 1, 1
- Cofactor and Prosthetic Group Biosynthesis, Terpenoid backbone biosynthesis: 1, 1
- Cofactor biosynthesis: Folate biosynthesis: 1, 2
- Respiratory chain: 1, 6
- Other: 1, 0
- Aromatic Acid Breakdown: 1, 1
- Phenylalanine metabolism: 1, 0
- Aromatic Compounds Degradation, Phenylacetyl CoA Catabolom: 1, 0
- CoA Biosynthesis: 1, 1
- Translation: 1, 1
- Vitamin B6 metabolism: 1, 1
- Pyridoxine Metabolism: 1, 1
- Raffinose Metabolism: 1, 2
- Glycogen and sucrose metabolism: 1, 1
- FUM transport: 1, 1
- Thiamin Biosynthesis: 1, 1
- Tryptophan metabolism: 1, 5

Biomass reaction Biomass reaction: 0.000223 10-Formyltetrahydrofolate + 0.513689 L-Alanine + 0.000223 S-Adenosyl-L-methionine + 0.295792 L-Arginine + 0.241055 L-Asparagine + 0.241055 L-Aspartate + 54.1248 ATP + 0.005205 Calcium + 0.005205 Chloride + 0.000576 Coenzyme A + 0.0001 Co2+ + 0.133508 CTP + 0.000709 Copper + 0.09158 L-Cysteine + 0.026166 DATP + 0.027017 DCTP + 0.027017 DGTP + 0.026166 DTTP + 0.000223 Flavin adenine dinucleotide oxidized + 0.006715 Fe2+ + 0.007808 Iron (Fe3+) + 0.26316 L-Glutamine + 0.26316 L-Glutamate + 0.612638 Glycine + 0.215096 GTP + 48.6015 H2O + 0.094738 L-Histidine + 0.290529 L-Isoleucine + 0.195193 Potassium + 0.450531 L-Leucine + 0.343161 L-Lysine + 0.153686 L-Methionine + 0.008675 Magnesium + 0.000223 5,10-Methylenetetrahydrofolate + 0.000691 Manganese + 0.0001 Menaquinol 8 + 0.001831 Nicotinamide adenine dinucleotide + 0.000447 Nicotinamide adenine dinucleotide phosphate + 0.185265 L-Phenylalanine + 0.221055 L-Proline + 0.000223 Pyridoxal 5'-phosphate + 0.000223 Riboflavin C17H20N4O6 + 0.215792 L-Serine + 0.004338 Sulfate + 0.000223 5,6,7,8-Tetrahydrofolate + 0.000223 Thiamine diphosphate + 0.253687 L-Threonine + 0.056843 L-Tryptophan + 0.137896 L-Tyrosine + 0.1 Undecaprenyl-diphospho-N-acetylmuramoyl-(N-acetylglucosamine)-L-ala-D-glu-meso-2,6-diaminopimeloyl-D-ala-D-ala + 0.144104 UTP + 0.423162 L-Valine + 0.000341 Zinc => 53.95 ADP + 53.95 H+ + 53.9457 Phosphate + 0.773903 Diphosphate